De Novo Triacylglycerol Biosynthesis TG(a-25:0/i-17:0/15:0) (PW165107)

Organism: Bos taurus
Category: Metabolic
Propagated by homology from PW040311

Description
A triglyceride (TG, triacylglycerol, TAG, or triacylglyceride) is an ester derived from glycerol and three fatty acids. Triglycerides are the main constituents of body fat in humans and other animals, as well as vegetable fat. They are also present in the blood to enable the bidirectional transference of adipose fat and blood glucose from the liver, and are a major component of human skin oils. (Wikipedia) De novo biosynthesis of triglycerides is also known as the phosphatidic acid pathway, and it is mainly associated with the liver and adipose tissue. All membrane-localized enzymes are coloured dark green in the image. First, dihydroxyacetone phosphate (or glycerone phosphate) from glycolysis is used by the cytosolic enzyme glycerol-3-phosphate dehydrogenase [NAD(+)] to synthesize sn-glycerol 3-phosphate. Second, the mitochondrial outer membrane enzyme glycerol-3-phosphate acyltransferase esterifies an acyl-group to the sn-1 position of sn-glycerol 3-phosphate to form 1-acyl-sn-glycerol 3-phosphate (lysophosphatidic acid or LPA). The next three steps are localized to the endoplasmic reticulum membrane. The enzyme 1-acyl-sn-glycerol-3-phosphate acyltransferase converts LPA into phosphatidic acid (1,2-diacyl-sn-glycerol 3-phosphate) by esterifying an acyl-group to the sn-2 position of the glycerol backbone. Next, magnesium-dependent phosphatidate phosphatase catalyzes the conversion of phosphatidic acid into diacylglycerol. Last, the enzyme diacylglycerol O-acyltransferase synthesizes triacylglycerol from diacylglycerol and a fatty acyl-CoA.

Reactions among these elements
1. Dihydroxyacetone phosphate + NADH => Glycerol 3-phosphate + NAD; catalysed by Glycerol-3-phosphate dehydrogenase [NAD(+)], cytoplasmic (GPD1)
2. Anteisopentacosanoyl-CoA + Glycerol 3-phosphate => Coenzyme A + LysoPA(a-25:0/0:0); catalysed by Glycerol-3-phosphate acyltransferase (GNPAT)
3. LysoPA(a-25:0/0:0) + Isoheptadecanoyl-CoA => Coenzyme A + PA(a-25:0/i-17:0); catalysed by 1-Acyl-sn-glycerol-3-phosphate acyltransferase (AGPAT1)
4. PA(a-25:0/i-17:0) + Water => DG(a-25:0/i-17:0/0:0) + Phosphate; catalysed by Phosphatidate phosphatase
5. DG(a-25:0/i-17:0/0:0) + Pentadecanoyl-CoA => TG(a-25:0/i-17:0/15:0) + Coenzyme A; catalysed by Diacylglycerol O-acyltransferase

Proteins
Glycerol-3-phosphate dehydrogenase [NAD(+)], cytoplasmic (GPD1, Q5EA88)

Metabolites
Anteisopentacosanoyl-CoA; Coenzyme A; DG(a-25:0/i-17:0/0:0); Dihydroxyacetone phosphate; Glycerol 3-phosphate; Hydrogen Ion; Isoheptadecanoyl-CoA; LysoPA(a-25:0/0:0); NAD; NADH; PA(a-25:0/i-17:0); Pentadecanoyl-CoA; Phosphate; TG(a-25:0/i-17:0/15:0); Water